Reactions with no subsystem in Mycoplasmoides pneumoniae M2592
Subsystem of 1280940.3 (emmamglass/PATHGENN), a genome-scale metabolic model of Mycoplasmoides pneumoniae M2592. It holds 62 reactions and 20 genes.
Gene identifiers with a prefix, such as dat:HRM2_10850, appear to be sequence matches in KEGG and can belong to other species.

1. 3'(2'),5'-BISPHOSPHATE-NUCLEOTIDASE-RXN, EC 3.1.3.7
   Adenosine 3-5-bisphosphate + H2O => Phosphate + AMP  (cytosol)
   Genes: dat:HRM2_10850 or mpn:MPN549 or mpn:MPN140

2. [enzyme]-S-sulfanylcysteine:tRNA-uridine sulfurtransferase(ATP-hydrolysing), EC 2.8.1.4
   tRNA uridine + C15812 + ATP <=> tRNA containing s2U + C15811 + PPi + AMP  (cytosol)
   Genes: mpn:MPN422

3. Monocarboxylic acid amide amidohydrolase, EC 3.5.1.4
   Monocarboxylic acid amide + H2O <=> Carboxylic acid + NH3  (cytosol)
   Genes: lagg:B0E33_10030

4. NADH:(quinone-acceptor) oxidoreductase, EC 1.6.5.2
   Vitamin K + NADH + H+ <=> Reduced Vitamin K + NAD  (cytosol)
   Genes: smd:Smed_3499

5. ATP:adenylylsulfate 3'-phosphotransferase, EC 2.7.1.25
   Adenylylselenate + ATP <=> 3'-Phosphoadenylylselenate + ADP + H+  (cytosol)
   Genes: bsym:CIT39_26695 or alus:STSP2_01044 or ppse:BN5_3491 or noa:BKM31_10935

6. Udp-N-Acetyl-D-Galactosamine:D-Glucuronyl-N-Acetyl-1,3-Beta-D-Galactosaminylproteoglycan Beta-1,4-N-Acetylgalactosaminyltransferase, EC 2.4.1.175
   D-Glucuronyl-N-acetyl-1,3-beta-D-galactosaminylproteoglycan + UDP-N-acetyl-D-galactosamine <=> N-Acetyl-beta-D-galactosaminyl-1,4-beta-D-glucuronyl-N-acetyl-1,3- beta-D-galactosaminylproteoglycan + UDP  (cytosol)
   Genes: pmu:PM0775

7. Alpha-D-Glucuronate:N-Acetyl-Beta-D-Galactosaminyl-(1->4)-Beta-D-Glucuronosyl-Proteoglycan 3-Beta-Glucuronosyltransferase, EC 2.4.1.226
   N-Acetyl-beta-D-galactosaminyl-(1->4)-beta-D- glucuronosylproteoglycan + UDPglucuronate <=> beta-D-Glucuronosyl-(1->3)-N-acetyl-beta-D-galactosaminyl-(1->4)- beta-D-glucuronosylproteoglycan + UDP  (cytosol)
   Genes: pmu:PM0775

8. Carnitine O-Acetyltransferase, EC 2.3.1.7
   Carnitine + Acetyl-CoA <=> O-Acetylcarnitine + CoA  (cytosol)
   Genes: mpn:MPN114

9. dTDPglucose 4-epimerase, EC 5.1.3.2
   dTDPglucose <=> dTDP-galactose  (cytosol)
   Genes: mpn:MPN257

10. Atp:L-Selenomethione S-Adenosyltransferase, EC 2.5.1.6
   Selenomethionine + H2O + ATP <=> Se-Adenosylselenomethionine + Phosphate + PPi + H+  (cytosol)
   Genes: mpn:MPN060

11. Os03g0599800 protein, EC 5.4.99.30
   UDP-L-arabinofuranose <=> UDP-L-arabinose  (cytosol)
   Genes: mpm:MPNA2780

12. Dihydrolipoamide Dehydrogenase, EC 1.8.1.4
   Dihydrolipoamide + NAD <=> NADH + H+ + Lipoamide  (cytosol)
   Genes: mpj:MPNE_0452

13. PYRUVATEDECARB-RXN, EC 1.2.4.1
   Lipoamide + Pyruvate + H+ => S-Acetyldihydrolipoamide + CO2  (cytosol)
   Genes: mpn:MPN392 or mpn:MPN393

14. glutathione-disulfide reductase, EC 1.8.1.7
   NADH + H+ + Oxidized glutathione <=> NAD + 2 GSH  (cytosol)
   Genes: cat:CA2559_02575

15. Purine-Nucleoside:Phosphate Ribosyltransferase, EC 2.4.2.1
   Purine + Ribose 1-phosphate => Nebularine + Phosphate  (cytosol)
   Genes: mpm:MPNA0620

16. 4-amino-2-methyl-5-phosphomethylpyrimidine synthetase
   AIR + H2O => 4-Amino-5-phosphomethyl-2-methylpyrimidine + 2 Formate + 4 H+  (cytosol)

17. RXN-9771
   Iminoaspartate + H2O => NH3 + Oxaloacetate  (cytosol)

18. Lumped reaction for synthesis of pime
   2 H2O + Pyruvate + Oxaloacetate + H+ => 3 O2 + Pimelate  (cytosol)

19. Glycerol-3-Phosphate: Acyl-Coa Acyltransferase (16:0), EC 2.3.1.15
   H+ + Glycerol-3-phosphate + Palmitoyl-CoA => 1-hexadecanoyl-sn-glycerol 3-phosphate + CoA  (cytosol)

20. palmitoyl-1-acylglycerol-3-phosphate O-acyltransferase, EC 2.3.1.51
   Palmitoyl-CoA + 1-hexadecanoyl-sn-glycerol 3-phosphate => CoA + 1,2-dihexadecanoyl-sn-glycerol 3-phosphate  (cytosol)

21. CDP-diacylglycerol synthetase (n-C16:0), EC 2.7.7.41
   1,2-dihexadecanoyl-sn-glycerol 3-phosphate + CTP => CDP-1,2-dihexadecanoylglycerol + PPi + H+  (cytosol)

22. Phosphatidylglycerol synthase (n-C16:0), EC 2.7.8.5
   Glycerol-3-phosphate + CDP-1,2-dihexadecanoylglycerol => CMP + Phosphatidylglycerophosphate dihexadecanoyl  (cytosol)

23. Lipid composition
   0.005 Phosphatidylglycerophosphate dihexadecanoyl + 0.005 Diglucosyl-1,2 dipalmitoylglycerol + 0.005 Monoglucosyl-1,2 dipalmitoylglycerol + 0.005 Phosphatidylglycerophosphate ditetradecanoyl + 0.005 Phosphatidylglycerol dioctadecanoyl + 0.005 Diglucosyl-1,2 dimyristoylglycerol + 0.005 Monoglucosyl-1,2 dimyristoylglycerol => Lipid  (cytosol)

24. Biomass Reaction
   0.4 Protein biosynthesis + 0.15 RNA transcription + 0.05 DNA replication + 0.05 Lipid + 0.2 Cofactor Pool + 20 H2O + 20 ATP => Biomass + 20 ADP + 20 Phosphate  (cytosol)

25. Phosphatidate phosphatase (n-C16:0), EC 3.1.3.4
   H2O + 1,2-dihexadecanoyl-sn-glycerol 3-phosphate => 1,2-Diacyl-sn-glycerol dihexadecanoyl + Phosphate + H+  (cytosol)

26. palmitoyl-UDP-glucosyltransferase (monoglucosyl)
   UDP-glucose + 1,2-Diacyl-sn-glycerol dihexadecanoyl => UDP + Monoglucosyl-1,2 dipalmitoylglycerol  (cytosol)

27. palmitoyl-UDP-glucosyltransferase (diglucosyl)
   UDP-glucose + Monoglucosyl-1,2 dipalmitoylglycerol => UDP + Diglucosyl-1,2 dipalmitoylglycerol  (cytosol)

28. Hydrogen Sulfide Nadp Oxidoreductase
   3 H2O + NADP + H2S => Sulfite + NADPH + 5 H+  (cytosol)

29. ATP:ammonia phosphotransferase, EC 2.7.3.8
   ATP + NH3 => ADP + 2 H+ + Phosphoramidate  (cytosol)

30. phosphoramidate:hexose 1-phosphotransferase, EC 2.7.1.62
   D-Glucose + Phosphoramidate + H+ => NH3 + Glucose-1-phosphate  (cytosol)

31. Deoxycytidine kinase, EC 2.7.1.74
   dGTP + Deoxycytidine => ADP + H+ + dCMP  (cytosol)

32. myristoyl-glycerol-3-phosphate O-acyltransferase, EC 2.3.1.15
   Glycerol-3-phosphate + Myristoyl-CoA => CoA + 1-tetradecanoyl-sn-glycerol 3-phosphate  (cytosol)

33. myristoyl-1-acylglycerol-3-phosphate O-acyltransferase, EC 2.3.1.51
   1-tetradecanoyl-sn-glycerol 3-phosphate + H+ + Myristoyl-CoA => CoA + 1,2-ditetradecanoyl-sn-glycerol 3-phosphate  (cytosol)

34. CDP-diacylglycerol synthetase (n-C14:0), EC 2.7.7.41
   1,2-ditetradecanoyl-sn-glycerol 3-phosphate + CTP => CDP-1,2-ditetradecanoylglycerol + PPi + H+  (cytosol)

35. Phosphatidylglycerol synthase (n-C14:0), EC 2.7.8.5
   Glycerol-3-phosphate + CDP-1,2-ditetradecanoylglycerol => Phosphatidylglycerophosphate ditetradecanoyl + CMP  (cytosol)

36. Phosphatidate phosphatase (n-C14:0), EC 3.1.3.4
   H2O + 1,2-ditetradecanoyl-sn-glycerol 3-phosphate => Phosphate + H+ + 1,2-Diacyl-sn-glycerol ditetradecanoyl  (cytosol)

37. myristoyl-UDP-glucosyltransferase (monoglucosyl)
   1,2-Diacyl-sn-glycerol ditetradecanoyl + UDP-glucose => Monoglucosyl-1,2 dimyristoylglycerol + UDP  (cytosol)

38. myristoyl-UDP-glucosyltransferase (diglucosyl)
   UDP-glucose + Monoglucosyl-1,2 dimyristoylglycerol => Diglucosyl-1,2 dimyristoylglycerol + UDP  (cytosol)

39. rxn11546
   Glycine => CO2 + 4 H+ + HCN  (cytosol)

40. acetyl-CoA carboxylase carboxyl transferase subunit alpha
   H2O + ATP + CO2 + Acetyl-CoA => ADP + Phosphate + 2 H+ + Malonyl-CoA  (cytosol)

41. fatty acid synthase (n-C18:0)
   Malonyl-CoA + 2 NADPH + 3 H+ + Palmitate => ocdca + H2O + 2 NADP + CoA + CO2  (cytosol)

42. DNA replication
   dATP + 0.5 dCTP + TTP + 0.5 dGTP + 4 ATP + H2O => DNA replication + 4 ADP + 4 Phosphate + PPi  (cytosol)

43. rxn00574
   Nitrite + H2O => 3 H+ + Nitrate  (cytosol)

44. rxn41952_c
   NADP + PPi + AMP + Allysine => ATP + NADPH + L-2-Aminoadipate  (cytosol)

45. Cofactor Pool
   0.005 BIOT + 0.005 ABEE + 0.005 Na+ + 0.005 Ca2+ + 0.005 Fe2+ + 0.005 Cl- + 0.005 PAN + 0.005 Pyridoxol + 0.005 Folate + 0.005 Nicotinamide + 0.005 Riboflavin + 0.005 Thiamin + 0.005 Co2+ + 0.005 Mn2+ + 0.005 Mg + 0.005 K+ + 0.005 Acetyl-CoA + 0.0005 CoA + 0.0005 FAD + 0.005 NAD + 0.005 NADH + 0.005 NADP + 0.005 NADPH + 0.005 ATP + 0.005 ADP + 0.5 Phosphate + 0.005 PPi + 0.005 GTP + 0.005 GDP => Cofactor Pool  (cytosol)

46. RNA transcription
   0.5 CTP + 0.5 UTP + 2 ATP + 0.5 GTP + H2O => RNA transcription + 2 ADP + 2 Phosphate + PPi  (cytosol)

47. glycerol-3-phosphate acyltransferase (C18:0), EC 2.3.1.15
   H+ + Glycerol-3-phosphate + Octadecanoyl-ACP => ACP + 1-octadecanoyl-sn-glycerol 3-phosphate  (cytosol)

48. 1-octadecanoyl-sn-glycerol 3-phosphate O-acyltransferase (n-C18:0), EC 2.3.1.51
   1-octadecanoyl-sn-glycerol 3-phosphate + Octadecanoyl-ACP + 2 H+ => 1,2-dioctadecanoyl-sn-glycerol 3-phosphate + ACP  (cytosol)

49. CDP-diacylglycerol synthetase (n-C18:0), EC 2.7.7.41
   CTP + 1,2-dioctadecanoyl-sn-glycerol 3-phosphate => CDP-1,2-dioctadecanoylglycerol + PPi + H+  (cytosol)

50. Phosphatidylglycerol synthase (n-C18:0), EC 2.7.8.5
   Glycerol-3-phosphate + CDP-1,2-dioctadecanoylglycerol => CMP + Phosphatidylglycerophosphate dioctadecanoyl  (cytosol)

51. phosphatidylglycerol phosphate phosphatase (n-C18:0), EC 3.1.3.27
   Phosphatidylglycerophosphate dioctadecanoyl + H2O => Phosphatidylglycerol dioctadecanoyl + Phosphate + H+  (cytosol)

52. aldehyde dehydrogenase (glyoxylate, NAD)
   H2O + NAD + Glyoxalate => NADH + 2 H+ + Oxalate  (cytosol)

53. Hydrogen selenide:NADP+ oxidoreductase, EC 1.8.1.2
   3 H2O + 3 NADPH + Selenide => 3 NADP + 10 H+ + Selenite  (cytosol)

54. thiazole phosphate synthesis
   ATP + L-Tyrosine + L-Cysteine + 1-deoxy-D-xylulose5-phosphate => 4-Hydroxy-benzylalcohol + H2O + CO2 + PPi + AMP + L-Alanine + 2 H+ + 4-Methyl-5--2-phosphoethyl-thiazole  (cytosol)

55. Protein biosynthesis
   0.5 L-Alanine + 0.5 L-Asparagine + 0.05 L-Histidine + 0.5 L-Isoleucine + 0.5 L-Leucine + 0.5 L-Lysine + 0.5 L-Threonine + 0.5 L-Valine + 0.25 L-Arginine + 0.5 L-Aspartate + 0.05 L-Cysteine + 0.25 L-Glutamine + 0.5 L-Glutamate + 0.5 Glycine + 0.25 L-Methionine + 0.5 L-Phenylalanine + 0.25 L-Proline + 0.5 L-Serine + 0.05 L-Tryptophan + 0.25 L-Tyrosine + H2O + 20 ATP => Protein biosynthesis + 20 ADP + 20 Phosphate  (cytosol)

56. 4-hydroxy-benzyl-alcohol dehydrogenase
   4-Hydroxy-benzylalcohol + NAD => NADH + H+ + p-Hydroxybenzaldehyde  (cytosol)

57. FA_Synth
   H2O + 7 ATP + 14 NADPH + 8 Acetyl-CoA + 6 H+ => 14 NADP + 7 ADP + 7 Phosphate + 8 CoA + Palmitate  (cytosol)

58. Sulfite Oxidase, EC 1.8.3.1
   Sulfate + H+ => 0.5 O2 + Sulfite  (cytosol)

59. 1TRANSKETO-RXN, EC 2.2.1.1
   ribose-5-phosphate + L-Xylulose 5-phosphate => Glyceraldehyde3-phosphate + Sedoheptulose7-phosphate  (cytosol)

60. UTP:Sedoheptulose 7-phosphate 1-phosphotransferase, EC 2.7.1.11
   UTP + Sedoheptulose7-phosphate => UDP + H+ + Sedoheptulose 1,7-bisphosphate  (cytosol)

61. Amp:Thymidine 5'-Phosphotransferase, EC 2.7.1.114
   AMP + Thymidine => Adenosine + dTMP  (cytosol)

62. Oxidative Phosphorylation
   NADH + 0.5 O2 + ADP + Phosphate + 2 H+ => 2 H2O + ATP + NAD  (cytosol)

Genes: dat:HRM2_10850, mpn:MPN549, mpn:MPN140, mpn:MPN392, mpn:MPN393, mpn:MPN422, lagg:B0E33_10030, smd:Smed_3499, bsym:CIT39_26695, alus:STSP2_01044, ppse:BN5_3491, noa:BKM31_10935, pmu:PM0775, mpn:MPN114, mpn:MPN257, mpn:MPN060, mpm:MPNA2780, mpj:MPNE_0452, cat:CA2559_02575, mpm:MPNA0620